Glycine, serine and threonine metabolism in an organism or community that the file does not name
Subsystem of vanAB_iNovo (GLBRC/iNovo), a genome-scale metabolic model of an organism or community that the file does not name. It holds 18 reactions and 20 genes.
The model file names no subsystems; reactions are grouped by the subsystem or pathway that their identifiers have in BiGG, VMH, KEGG or MetaCyc, so a group may be only a fragment of its pathway.

reaction | equation | compartment | EC | gene rule | PMID
ATP:L-aspartate 4-phosphotransferase | ATP + L-Aspartate → ADP + 4-Phospho-L-aspartate | cytosol | - | Saro_3304 | -
L-Aspartate-4-semialdehyde:NADP+ oxidoreductase | 4-Phospho-L-aspartate + NADPH + H+ → L-Aspartate 4-semialdehyde + Orthophosphate + NADP+ | cytosol | - | Saro_1410 | -
L-Homoserine:NAD+ oxidoreductase | Homoserine + NAD+ ⇌ L-Aspartate 4-semialdehyde + NADH + H+ | cytosol | - | Saro_0019 | -
O-phospho-L-serine phosphohydrolase | O-Phospho-L-serine + H2O → Serine + Orthophosphate | cytosol | - | Saro_2259 | -
L-serine ammonia-lyase | Serine ⇌ Pyruvate + Ammonia | cytosol | - | Saro_1100 | -
5,10-Methylenetetrahydrofolate:glycine hydroxymethyltransferase | 5,10-Methylenetetrahydrofolate + Glycine + H2O ⇌ Tetrahydrofolate + Serine | cytosol | - | Saro_2240 | -
CDP-diacylglycerol:L-serine 3-phosphatidyltransferase | CDP-diacylglycerol + Serine → CMP + Phosphatidylserine | cytosol | - | Saro_1367 | -
L-serine hydro-lyase [adding 1-C-(indol-3-yl)glycerol 3-phosphate | Serine + Indoleglycerol phosphate ⇌ Tryptophan + D-Glyceraldehyde 3-phosphate + H2O | cytosol | - | Saro_1301 or Saro_1302 | -
S-aminomethyldihydrolipoylprotein:(6S)-tetrahydrofolate aminomethyltransferase | S-Aminomethyldihydrolipoylprotein + Tetrahydrofolate → Dihydrolipoylprotein + 5,10-Methylenetetrahydrofolate + Ammonia | cytosol | - | Saro_1850 | -
dihydrolipoylprotein:NAD+ oxidoreductase | Dihydrolipoylprotein + NAD+ → Lipoylprotein + NADH + H+ | cytosol | - | Saro_1178 or Saro_1945 | -
glycine:lipoylprotein oxidoreductase | Glycine + Lipoylprotein → S-Aminomethyldihydrolipoylprotein + CO2 | cytosol | - | Saro_1852 and Saro_1853 | -
3-Phospho-D-glycerate:NAD+ 2-oxidoreductase | 3-Phospho-D-glycerate + NAD+ ⇌ 3-Phosphonooxypyruvate + NADH + H+ | cytosol | - | Saro_2680 | -
3-Phosphoserine:2-oxoglutarate aminotransferase | O-Phospho-L-serine + 2-Oxoglutarate ⇌ 3-Phosphonooxypyruvate + L-glutamate | cytosol | - | Saro_2679 | -
ATP:L-homoserine O-phosphotransferase | ATP + Homoserine → ADP + O-Phospho-L-homoserine | cytosol | - | Saro_1086 | -
O-phospho-L-homoserine phosphate-lyase | O-Phospho-L-homoserine + H2O → Threonine + Orthophosphate | cytosol | - | Saro_0921 | -
L-threonine acetaldehyde-lyase | Threonine ⇌ Glycine + Acetaldehyde | cytosol | - | Saro_3267 | -
succinyl-CoA:glycine C-succinyltransferase (decarboxylating) | Succinyl-CoA + Glycine → 5-Aminolevulinate + CoA + CO2 | cytosol | - | Saro_1797 | -
L-threonine ammonia-lyase | Threonine → alpha-ketobutyrate + Ammonia | cytosol | - | Saro_1100 | -

Genes: Saro_1100, Saro_3304, Saro_2259, Saro_3267, Saro_1797, Saro_2240, Saro_0921, Saro_2680, Saro_1086, Saro_0019, Saro_1367, Saro_1410, Saro_1301, Saro_1302, Saro_1852, Saro_1853, Saro_1178, Saro_1945, Saro_1850, Saro_2679